Cardiolipin Biosynthesis CL(i-15:0/16:0/17:0/24:0) (PW321527)

Organism: Mus musculus
Category: Metabolic
Propagated by homology from PW237665

Summary:
Cardiolipin (CL) is an important component of the inner mitochondrial membrane where it constitutes about 20% of the total lipid composition. It is essential for the optimal function of numerous enzymes that are involved in mitochondrial energy metabolism (Wikipedia). Cardiolipin biosynthesis occurs mainly in the mitochondria, but there also exists an alternative synthesis route for CDP-diacylglycerol that takes place in the endoplasmic reticulum. This second route may supplement this pathway. All membrane-localized enzymes are coloured dark green in the image. First, dihydroxyacetone phosphate (or glycerone phosphate) from glycolysis is used by the cytosolic enzyme glycerol-3-phosphate dehydrogenase [NAD(+)] to synthesize sn-glycerol 3-phosphate. Second, the mitochondrial outer membrane enzyme glycerol-3-phosphate acyltransferase esterifies an acyl-group to the sn-1 position of sn-glycerol 3-phosphate to form 1-acyl-sn-glycerol 3-phosphate (lysophosphatidic acid or LPA). Third, the enzyme 1-acyl-sn-glycerol-3-phosphate acyltransferase converts LPA into phosphatidic acid (PA or 1,2-diacyl-sn-glycerol 3-phosphate) by esterifying an acyl-group to the sn-2 position of the glycerol backbone. PA is then transferred to the inner mitochondrial membrane to continue cardiolipin synthesis. Fourth, magnesium-dependent phosphatidate cytidylyltransferase catalyzes the conversion of PA into CDP-diacylglycerol. Fifth, CDP-diacylglycerol--glycerol-3-phosphate 3-phosphatidyltransferase synthesizes phosphatidylglycerophosphate (PGP). Sixth, phosphatidylglycerophosphatase and protein-tyrosine phosphatase dephosphorylates PGP to form phosphatidylglycerol (PG). Last, cardiolipin synthase catalyzes the synthesis of cardiolipin by transferring a phosphatidyl group from a second CDP-diacylglycerol to PG. It requires a divalent metal cation cofactor.

Proteins:
Glycerol-3-phosphate dehydrogenase [NAD(+)], cytoplasmic (Gpd1, P13707); Glycerol-3-phosphate dehydrogenase [NAD(+)], cytoplasmic (Gpd1, Q5DTS5); 1-Acyl-sn-glycerol-3-phosphate acyltransferase epsilon (Agpat5, Q9D1E8); 1-acyl-sn-glycerol-3-phosphate acyltransferase epsilon (Agpat5, Q8CGN6); Phosphatidate cytidylyltransferase 2 (Cds2, Q99L43); Phosphatidate cytidylyltransferase 2 (Cds2, Q6NSU1); CDP-diacylglycerol--glycerol-3-phosphate 3-phosphatidyltransferase, mitochondrial (Pgs1, Q8BHF7); CDP-diacylglycerol--glycerol-3-phosphate 3-phosphatidyltransferase, mitochondrial (Pgs1, Q8R4R7); Phosphatidylglycerophosphatase and protein-tyrosine phosphatase 1 (Ptpmt1, Q66GT5); Phosphatidylglycerophosphatase and protein-tyrosine phosphatase 1 (Ptpmt1, Q9D622); Glycerol-3-phosphate acyltransferase; Cardiolipin synthase

Genes in the diagram:
Gpam, Crls1

Metabolites:
Coenzyme A; Cytidine monophosphate; Cytidine triphosphate; Dihydroxyacetone phosphate; Glycerol 3-phosphate; Hydrogen Ion; Isopentadecanoyl-CoA; LysoPA(i-15:0/0:0); NAD; NADH; PA(i-15:0/16:0); PG(16:0/16:0); Phosphate; Pyrophosphate; Water

Reactions among these elements:
1. Dihydroxyacetone phosphate + NADH => Glycerol 3-phosphate + NAD; enzyme: Glycerol-3-phosphate dehydrogenase [NAD(+)], cytoplasmic (Gpd1)
2. Isopentadecanoyl-CoA + Glycerol 3-phosphate => Coenzyme A + LysoPA(i-15:0/0:0); enzyme: Glycerol-3-phosphate acyltransferase